Vitamin B12 metabolism in Dietzia cinnamea NBRC 102147
Subsystem of AGORA2 Dietzia cinnamea NBRC 102147, a genome-scale metabolic model of Dietzia cinnamea NBRC 102147, version 2.01. It holds 26 reactions and 15 genes.

1. Cobinamide adenyltransferase, EC 2.5.1.17
   ATP + Cobinamide + H+ ⇌ Adenosyl cobinamide + triphosphate(5-)  (cytosol)
   Genes: DCI01S_RS04335
   MetaNetX MNXR81868

2. Adenosyl cobinamide kinase, EC 2.7.1.156
   Adenosyl cobinamide + ATP → Adenosyl cobinamide phosphate + ADP + H+  (cytosol)
   Genes: DCI01S_RS14075
   MetaNetX MNXR81559

3. Adenosyl cobinamide phosphate guanyltransferase, EC 2.7.1.156
   Adenosyl cobinamide phosphate + GTP + H+ → Adenosine-GDP-cobinamide + Diphosphate  (cytosol)
   Genes: DCI01S_RS14075
   MetaNetX MNXR356

4. Adenosylcobalamin 5-phosphate synthase, EC 3.1.3.73
   Adenosine-GDP-cobinamide + N1-(alpha-D-ribosyl)-5,6-dimethylbenzimidazole → Adenosylcobalamin + GMP + H+  (cytosol)
   Genes: DCI01S_RS14650
   MetaNetX MNXR81563

5. Adenosyl cobinamide kinase (GTP), EC 2.7.1.156
   Adenosyl cobinamide + GTP → Adenosyl cobinamide phosphate + GDP + H+  (cytosol)
   Genes: DCI01S_RS14075
   MetaNetX MNXR85460

6. precorrin-2 C20-methyltransferase, EC 2.1.1.130
   S-Adenosyl-L-methionine + cobalt-precorrin 2 → S-Adenosyl-L-homocysteine + cobalt-precorrin 3 + H+  (cytosol)
   Genes: DCI01S_RS04380
   MetaNetX MNXR82029

7. S adenosyl L methionine precorrin 1 C methyltransferase
   S-Adenosyl-L-methionine + Precorrin 1 ⇌ S-Adenosyl-L-homocysteine + dihydrosirohydrochlorin  (cytosol)
   Genes: DCI01S_RS03670 or DCI01S_RS14830 or DCI01S_RS04425 or DCI01S_RS02225
   MetaNetX MNXR6043

8. S adenosyl L methionine uroporphyrinogen III C methyltransferase
   S-Adenosyl-L-methionine + Uroporphyrinogen III ⇌ S-Adenosyl-L-homocysteine + H+ + Precorrin 1  (cytosol)
   Genes: DCI01S_RS02225 or DCI01S_RS14830 or DCI01S_RS04425 or DCI01S_RS03670
   MetaNetX MNXR5475

9. precorrin-2 C20-methyltransferase, EC 2.1.1.130
   S-Adenosyl-L-methionine + dihydrosirohydrochlorin → S-Adenosyl-L-homocysteine + H+ + Precorrin 3 A  (cytosol)
   Genes: DCI01S_RS04380
   MetaNetX MNXR4115

10. sirohydrochlorin dehydrogenase (NAD), EC 1.3.1.76, 2.1.1.107
   dihydrosirohydrochlorin + NAD+ → H+ + NADH + sirohydrochlorin  (cytosol)
   MetaNetX MNXR69898

11. sirohydrochlorin ferrochelatase, EC 2.1.1.107, 1.3.1.76, 4.99.1.4
   Fe2+ + sirohydrochlorin → 3 H+ + Siroheme  (cytosol)
   Genes: DCI01S_RS14830
   MetaNetX MNXR69900

12. precorrin-3B C17-methyltransferase, EC 2.1.1.131
   S-Adenosyl-L-methionine + cobalt-precorrin 3 → S-Adenosyl-L-homocysteine + cobalt-precorrin 4  (cytosol)
   Genes: DCI01S_RS04380
   MetaNetX MNXR68567

13. precorrin-4 C11-methyltransferase, EC 2.1.1.133
   S-Adenosyl-L-methionine + cobalt-precorrin 4 → S-Adenosyl-L-homocysteine + cobalt-precorrin 5 + H+  (cytosol)
   Genes: DCI01S_RS04370
   MetaNetX MNXR68568

14. precorrin-8X methylmutase, EC 5.4.1.2
   cobalt-precorrin 8 ⇌ Cobyrinate  (cytosol)
   Genes: DCI01S_RS04385
   MetaNetX MNXR82041

15. Oxygen Independent coproporphyrinogen-III oxidase, EC 1.3.99.22
   2 S-Adenosyl-L-methionine + Coproporphyrinogen III → 2 CO2 + 2 5-Deoxyadenosine + 2 L-methionine + Protoporphyrinogen IX  (cytosol)
   MetaNetX MNXR1273

16. cob(II)yrinic acid a,c-diamide reductase, EC 1.16.8.1
   2 Cob(II)yrinate a,c diamide + NADH → 2 Cob(I)yrinate a,c diamide + H+ + NAD+  (cytosol)
   Genes: DCI01S_RS04375
   MetaNetX MNXR71302

17. cob(I)yrinic acid a,c-diamide adenosyltransferase, EC 2.5.1.17
   ATP + Cob(I)yrinate a,c diamide + H+ → Adenosyl cobyrinate diamide + triphosphate(5-)  (cytosol)
   Genes: DCI01S_RS04335
   MetaNetX MNXR82082

18. adenosylcobyric acid synthase (glutamine-hydrolysing), EC 6.3.5.10
   Adenosyl cobyrinate diamide + 4 ATP + 4 L-glutamine + 4 H2O → adenosyl-cobyric acid + 4 ADP + 4 L-glutamate + 4 H+ + 4 phosphate  (cytosol)
   Genes: DCI01S_RS04320
   MetaNetX MNXR81554

19. adenosylcobinamide-phosphate synthase, EC 6.3.1.10
   adenosyl-cobyric acid + 1-Aminopropan-2-ol + ATP → Adenosyl cobinamide + ADP + H+ + phosphate  (cytosol)
   Genes: DCI01S_RS11225
   MetaNetX MNXR81553

20. adenosylcobinamide-phosphate synthase, EC 6.3.1.10
   adenosyl-cobyric acid + D-1-Aminopropan-2-ol O-phosphate + ATP → Adenosyl cobinamide phosphate + ADP + H+ + phosphate  (cytosol)
   Genes: DCI01S_RS11225
   MetaNetX MNXR469

21. precorrin-3B C17-methyltransferase, EC 2.1.1.131
   S-Adenosyl-L-methionine + Precorrin 3B → S-Adenosyl-L-homocysteine + 3 H+ + Precorrin 4  (cytosol)
   Genes: DCI01S_RS04380
   MetaNetX MNXR4114

22. precorrin-4 C11-methyltransferase, EC 2.1.1.133
   S-Adenosyl-L-methionine + Precorrin 4 → S-Adenosyl-L-homocysteine + H+ + Precorrin 5  (cytosol)
   Genes: DCI01S_RS04370
   MetaNetX MNXR4113

23. Precorrin 5 <=> Precorrin 6X, EC 2.1.1.152
   S-Adenosyl-L-methionine + H2O + Precorrin 5 → Acetate + S-Adenosyl-L-homocysteine + H+ + Precorrin 6A  (cytosol)
   Genes: DCI01S_RS04420
   MetaNetX MNXR4564

24. precorrin-8X methylmutase, EC 5.4.1.2
   H+ + Precorrin 8 → Hydrogenobyrinate  (cytosol)
   Genes: DCI01S_RS04385
   MetaNetX MNXR83577

25. alpha-ribazole 5-phosphate phosphatase, EC 3.1.3.-
   N1-(5-Phospho-alpha-D-ribosyl)-5,6-dimethylbenzimidazole + H2O → phosphate + N1-(alpha-D-ribosyl)-5,6-dimethylbenzimidazole  (cytosol)
   MetaNetX MNXR4671

26. threonine-phosphate decarboxylase, EC 4.1.1.81
   H+ + L-Threonine O-3-phosphate → D-1-Aminopropan-2-ol O-phosphate + CO2  (cytosol)
   Genes: DCI01S_RS11200
   MetaNetX MNXR5061